Riboflavin metabolism in Methylorubrum populi BJ001
Subsystem of KBase model GCF_000019945.1, a genome-scale metabolic model of Methylorubrum populi BJ001. It holds 9 reactions and 5 genes.
The model file names no subsystems; reactions are grouped by the subsystem or pathway that their identifiers have in BiGG, VMH, KEGG or MetaCyc, so a group may be only a fragment of its pathway.

- D-Ribulose5-phosphate → Formate + H+ + 3-4-dihydroxy-2-butanone4-phosphate in the cytosol. D-ribulose 5-phosphate formate-lyase (L-3,4-dihydroxybutan-2-one 4-phosphate-forming) (EC 4.1.99.12), encoded by ribB. KEGG R07281.
- 4--1-D-Ribitylamino-5-aminouracil + 3-4-dihydroxy-2-butanone4-phosphate ⇌ 2 H2O + Phosphate + H+ + 6-7-Dimethyl-8--1-D-ribityllumazine in the cytosol. 5-amino-6-(D-ribitylamino)uracil butanedionetransferase (EC 2.5.1.78), encoded by ribH. KEGG R04457.
- H+ + 2 6-7-Dimethyl-8--1-D-ribityllumazine → Riboflavin + 4--1-D-Ribitylamino-5-aminouracil in the cytosol. 6,7-Dimethyl-8-(1-D-ribityl)lumazine:6,7-dimethyl-8-(1-D-ribityl)lumazine 2,3-butanediyltransferase (EC 2.5.1.9), encoded by MPOP_RS16730. KEGG R00066.
- ATP + Riboflavin ⇌ ADP + FMN + H+ in the cytosol. ATP:riboflavin 5'-phosphotransferase (EC 2.7.1.26), encoded by MPOP_RS02445. KEGG R00549.
- ATP + FMN → PPi + FAD in the cytosol. ATP:FMN adenylyltransferase (EC 2.7.7.2), encoded by MPOP_RS02445. KEGG R00161.
- 3 H2O + GTP → PPi + Formate + 3 H+ + 2,5-Diamino-6-(5'-phosphoribosylamino)-4-pyrimidineone in the cytosol. GTP 7,8-8,9-dihydrolase (diphosphate-forming) (EC 3.5.4.25), encoded by ribB. KEGG R00425.
- H2O + H+ + 2,5-Diamino-6-(5'-phosphoribosylamino)-4-pyrimidineone → NH3 + 5-Amino-6--5-phosphoribosylaminouracil in the cytosol. 2,5-Diamino-6-hydroxy-4-(5-phosphoribosylamino)-pyrimidine 2-aminohydrolase (EC 3.5.4.26), encoded by ribD. KEGG R03459.
- NADP + 5-Amino-6--5-phosphoribitylaminouracil ⇌ NADPH + H+ + 5-Amino-6--5-phosphoribosylaminouracil in the cytosol. 5-amino-6-(5-phosphoribitylamino)uracil:NADP+ 1'-oxidoreductase (EC 1.1.1.193), encoded by ribD. KEGG R03458.
- H2O + 5-Amino-6--5-phosphoribitylaminouracil → Phosphate + 4--1-D-Ribitylamino-5-aminouracil in the cytosol. pyrimidine phosphatase (EC 3.1.3.-, 3.1.3.104), no gene assigned. KEGG R07280.

Genes: ribB, MPOP_RS02445, ribH, MPOP_RS16730, ribD